Pyruvate metabolism in Alistipes onderdonkii DSM 19147
Subsystem of AGORA2 Alistipes onderdonkii DSM 19147, a genome-scale metabolic model of Alistipes onderdonkii DSM 19147, version 2.01. It holds 16 reactions and 18 genes.

1. acetate kinase (ACKr), EC 2.7.2.1
   Acetate + ATP <=> Acetyl phosphate + ADP  (cytosol)
   Genes: g.29550.CDS.3212

2. phosphotransacetylase (PTAr), EC 2.3.1.8
   Acetyl-CoA + phosphate <=> Acetyl phosphate + CoA  (cytosol)

3. alcohol dehydrogenase (glycerol) (ALCD19), EC 1.1.1.1
   D-Glyceraldehyde + H+ + NADH <=> Glycerol + NAD+  (cytosol)
   Genes: g.29550.CDS.625

4. alcohol dehydrogenase (butanol) (ALCD4), EC 1.1.1.-
   butanol + NAD+ <=> Butanal + H+ + NADH  (cytosol)
   Genes: g.29550.CDS.2230 and unknown gene

5. Dihydroxyacetone phosphotransferase (DHAPT), EC 2.7.1.121
   glycerone + Phosphoenolpyruvate => Dihydroxyacetone phosphate + Pyruvate  (cytosol)
   Genes: g.29550.CDS.1977

6. Methylglyoxal Synthase (MGSA), EC 4.2.3.3
   Dihydroxyacetone phosphate => methylglyoxal + phosphate  (cytosol)
   Genes: g.29550.CDS.388

7. Lactoylglutathione Lyase (LGTHL), EC 4.4.1.5
   Reduced glutathione + methylglyoxal => (R)-S-lactoylglutathionate(1-)  (cytosol)
   Genes: g.29550.CDS.1543

8. Hydroxyacylglutathione Hydrolase (GLYOX), EC 3.1.2.6
   H2O + (R)-S-lactoylglutathionate(1-) => Reduced glutathione + H+ + D-lactate  (cytosol)
   Genes: g.29550.CDS.2961

9. D-Lactate dehydrogenase irreversible (D_LACD), EC 1.1.2.4, 1.1.2.5
   2 Ferricytochrome c + D-lactate => 2 Ferrocytochrome C + 2 H+ + Pyruvate  (cytosol)
   Genes: g.29550.CDS.1788

10. D-Lactate Dehydrogenase (LDH_D), EC 1.1.1.28
   D-lactate + NAD+ <=> H+ + NADH + Pyruvate  (cytosol)
   Genes: g.29550.CDS.1788 or g.29550.CDS.1788

11. pyruvate formate lyase (PFL), EC 2.3.1.54
   CoA + Pyruvate => Acetyl-CoA + Formate  (cytosol)
   Genes: (g.29550.CDS.1427 or g.29550.CDS.694 or g.29550.CDS.842) or (g.29550.CDS.809 or g.29550.CDS.1693 or g.29550.CDS.811)

12. Pyruvate-flavodoxin oxidoreductase (EC 1.2.7.-) (POR4), EC 1.2.7.1
   Acetyl-CoA + CO2 + Reduced ferredoxin <=> CoA + Oxidized ferredoxin + H+ + Pyruvate  (cytosol)
   Genes: g.29550.CDS.3086

13. D-lactate dehydrogenase (LDH_D2), EC 1.1.2.4
   D-lactate + Ubiquinone-8 => Pyruvate + Ubiquinol-8  (cytosol)
   Genes: g.29550.CDS.1788

14. S lactate acetaldehyde lyase formate forming (LACL)
   L-lactate => Acetaldehyde + Formate  (cytosol)
   Genes: g.29550.CDS.1710

15. Lactaldehyde reductase (glycolaldehyde) (LCAR2)
   glycolaldehyde + H+ + NADH <=> 1,2-Ethanediol + NAD+  (cytosol)
   Genes: g.29550.CDS.2287

16. Malic Enzyme (NADP) (ME2), EC 1.1.1.40
   L-malate + NADP+ => CO2 + NADPH + Pyruvate  (cytosol)
   Genes: g.29550.CDS.2425

Genes: g.29550.CDS.3212, g.29550.CDS.625, g.29550.CDS.2230, g.29550.CDS.1977, g.29550.CDS.1788, g.29550.CDS.2961, g.29550.CDS.1710, g.29550.CDS.2287, g.29550.CDS.1543, g.29550.CDS.2425, g.29550.CDS.388, g.29550.CDS.1427, g.29550.CDS.694, g.29550.CDS.842, g.29550.CDS.809, g.29550.CDS.1693, g.29550.CDS.811, g.29550.CDS.3086